# Microbial metabolism in diverse environments - Mesorhizobium sp. J8 (part 2 of 3)
KEGG pathway mesj01120
Organism: Mesorhizobium sp. J8 (Prokaryotes > Bacteria > Alphaproteobacteria > Mesorhizobium)
Derived from the reference map by orthology, which does not show that the pathway is active here.

## Further reactions
5,10-Methenyltetrahydrofolate <=> 5,10-Methylenetetrahydrofolate. 5,10-Methylenetetrahydrofolate + NADP+ <=> 5,10-Methenyltetrahydrofolate + NADPH (R01220, EC 1.5.1.5). Catalysed by methylenetetrahydrofolate dehydrogenase (NADP+) / methenyltetrahydrofolate cyclohydrolase: MJ8_11560, MJ8_12510.
5,10-Methylenetetrahydrofolate <=> 5-Methyltetrahydrofolate. 5-Methyltetrahydrofolate + NAD+ <=> 5,10-Methylenetetrahydrofolate + NADH + H+ (R07168, EC 1.5.1.54). Catalysed by methylenetetrahydrofolate reductase (NADH): MJ8_40380, MJ8_42970.
5-Aminopentanal <=> 5-Aminopentanoate. 5-Aminopentanal + NAD+ + H2O <=> 5-Aminopentanoate + NADH + H+ (R12215, EC 1.2.1.19). Catalysed by aminobutyraldehyde dehydrogenase: MJ8_07000.
Nicotinate <=> 6-Hydroxynicotinate. Nicotinate + H2O + 2 Ferricytochrome <=> 6-Hydroxynicotinate + 2 Ferrocytochrome + 2 H+ (R09473, EC 1.17.2.1). Catalysed by nicotinate dehydrogenase subunit A: MJ8_26240; nicotinate dehydrogenase subunit B: MJ8_26250.
Maleic acid <=> Fumarate (R01087, EC 5.2.1.1). Catalysed by maleate isomerase: MJ8_00290, MJ8_09670.
(2R)-3-Sulfolactate <=> 3-Sulfopyruvate. (2R)-3-Sulfolactate + NAD+ <=> 3-Sulfopyruvate + NADH + H+ (R07136, EC 1.1.1.37). Catalysed by malate dehydrogenase: MJ8_62610.
D-Galactonate <=> 2-Dehydro-3-deoxy-D-galactonate. D-Galactonate <=> 2-Dehydro-3-deoxy-D-galactonate + H2O (R03033, EC 4.2.1.6). Catalysed by galactonate dehydratase: MJ8_05450, MJ8_50050, MJ8_51660, MJ8_51710, MJ8_51770.
2-Hydroxy-5-carboxymethylmuconate semialdehyde <=> 5-Carboxymethyl-2-hydroxymuconate. 2-Hydroxy-5-carboxymethylmuconate semialdehyde + NAD+ + H2O <=> 5-Carboxymethyl-2-hydroxymuconate + NADH + H+ (R04418, EC 1.2.1.60). Catalysed by 5-carboxymethyl-2-hydroxymuconic-semialdehyde dehydrogenase: MJ8_10810.
5-Carboxymethyl-2-hydroxymuconate <=> 5-Carboxy-2-oxohept-3-enedioate (R04379, EC 5.3.3.10). Catalysed by 5-carboxymethyl-2-hydroxymuconate isomerase: MJ8_10820.
Trimethylamine <=> 2-(Methylthio)ethanesulfonate. Trimethylamine + Coenzyme M <=> 2-(Methylthio)ethanesulfonate + Dimethylamine (R09124, EC 2.1.1.250). Catalysed by trimethylamine---corrinoid protein Co-methyltransferase: MJ8_07190, MJ8_10480, MJ8_14850, MJ8_20820, MJ8_26760, MJ8_28350, MJ8_39260, MJ8_40150, MJ8_40290, MJ8_43360.
S,S-Dimethyl-beta-propiothetin <=> Dimethyl sulfide + Acrylic acid (R02574, EC 4.4.1.3). Catalysed by dimethylpropiothetin dethiomethylase: MJ8_40080.
3-Oxopropanoate <=> Acetyl-CoA. 3-Oxopropanoate + CoA + NAD+ <=> Acetyl-CoA + CO2 + NADH + H+ (R00705, EC 1.2.1.18, 1.2.1.27). Catalysed by malonate-semialdehyde dehydrogenase (acetylating) / methylmalonate-semialdehyde dehydrogenase: MJ8_60470.
3-Oxopropanoate <=> Acetyl-CoA. 3-Oxopropanoate + CoA + NADP+ <=> Acetyl-CoA + CO2 + NADPH + H+ (R00706, EC 1.2.1.18). Catalysed by malonate-semialdehyde dehydrogenase (acetylating) / methylmalonate-semialdehyde dehydrogenase: MJ8_60470.
Oxaloacetate <=> Phosphoenolpyruvate. ATP + Oxaloacetate <=> ADP + Phosphoenolpyruvate + CO2 (R00341, EC 4.1.1.49). Catalysed by phosphoenolpyruvate carboxykinase (ATP): MJ8_02330.
2-Oxo-2,3-dihydrofuran-5-acetate <=> 3-Oxoadipate. 2-Oxo-2,3-dihydrofuran-5-acetate + H2O <=> 3-Oxoadipate (R02991, EC 3.1.1.24). Catalysed by 3-oxoadipate enol-lactonase: MJ8_12290, MJ8_44210.
Nitrite <=> Nitric oxide. Nitric oxide + H2O + Ferricytochrome c <=> Nitrite + Ferrocytochrome c + H+ (R00783, EC 1.7.2.1). Catalysed by nitrite reductase (NO-forming): MJ8_46300.
Nitrite <=> Nitric oxide. Nitric oxide + H2O + Oxidized azurin <=> Nitrite + Reduced azurin + H+ (R00785, EC 1.7.2.1). Catalysed by nitrite reductase (NO-forming): MJ8_46300.
Methanol <=> Formaldehyde. Methanol + 2 Ferricytochrome cL <=> Formaldehyde + 2 Ferrocytochrome cL + 2 H+ (R01146, EC 1.1.2.10). Catalysed by lanthanide-dependent methanol dehydrogenase: MJ8_16210, MJ8_45140.
(Z)-But-2-ene-1,2,3-tricarboxylate <=> (2S,3R)-3-Hydroxybutane-1,2,3-tricarboxylate. (2S,3R)-3-Hydroxybutane-1,2,3-tricarboxylate <=> (Z)-But-2-ene-1,2,3-tricarboxylate + H2O (R04425, EC 4.2.1.99). Catalysed by aconitate hydratase A / 2-methylisocitrate dehydratase: MJ8_62830.
Acetaldehyde <=> Acetate. Acetaldehyde + NAD+ + H2O <=> Acetate + NADH + H+ (R00710, EC 1.2.1.3). Catalysed by aldehyde dehydrogenase (NAD+): MJ8_03620, MJ8_28980, MJ8_44660, MJ8_57780.
Acetylene <=> Ethylene. Acetylene + Reduced ferredoxin + 2 H+ + ATP + H2O <=> Ethylene + Oxidized ferredoxin + ADP + Orthophosphate (R05496, EC 1.18.6.1). Catalysed by nitrogenase molybdenum-iron protein alpha chain: MJ8_13820; nitrogenase iron protein NifH: MJ8_13810; nitrogenase molybdenum-iron protein beta chain: MJ8_13830.
Glycolate <=> Glyoxylate. Glycolate + NADP+ <=> Glyoxylate + NADPH + H+ (R00465, EC 1.1.1.79). Catalysed by glyoxylate/hydroxypyruvate reductase: MJ8_07710.
Glycolate <=> Glyoxylate. Glycolate + Oxygen <=> Glyoxylate + Hydrogen peroxide (R00475, EC 1.1.3.15). Catalysed by glycolate dehydrogenase FAD-linked subunit: MJ8_12480; glycolate dehydrogenase FAD-binding subunit: MJ8_12490; glycolate dehydrogenase iron-sulfur subunit: MJ8_12500.
Glycolate <=> Glyoxylate. Glycolate + Acceptor <=> Glyoxylate + Reduced acceptor (R00476, EC 1.1.99.14). Catalysed by glycolate dehydrogenase FAD-linked subunit: MJ8_12480; glycolate dehydrogenase FAD-binding subunit: MJ8_12490; glycolate dehydrogenase iron-sulfur subunit: MJ8_12500.
Glycolate <=> Glyoxylate. Glycolate + NAD+ <=> Glyoxylate + NADH + H+ (R00717, EC 1.1.1.26). Catalysed by glyoxylate reductase: MJ8_08360.
Fumarate + Acetoacetate <=> 4-Fumarylacetoacetate. Acetoacetate + Fumarate <=> 4-Fumarylacetoacetate + H2O (R01364, EC 3.7.1.2). Catalysed by fumarylacetoacetate (FAA) hydrolase: MJ8_28580.
(S)-Malate <=> Glyoxylate. (S)-Malate + CoA <=> Acetyl-CoA + H2O + Glyoxylate (R00472, EC 2.3.3.9). Catalysed by malate synthase: MJ8_01020.
Pyruvate <=> Phosphoenolpyruvate. ATP + Pyruvate <=> ADP + Phosphoenolpyruvate (R00200, EC 2.7.1.40). Catalysed by pyruvate kinase: MJ8_59310.
Phosphonoacetaldehyde <=> Phosphonoacetate. Phosphonoacetaldehyde + NAD+ + H2O <=> Phosphonoacetate + NADH + H+ (R04251, EC 1.2.1.-). Catalysed by phosphonoacetaldehyde dehydrogenase: MJ8_44560.
Phosphonoacetate <=> Acetate. Phosphonoacetate + H2O <=> Acetate + Orthophosphate (R00318, EC 3.11.1.2). Catalysed by phosphonoacetate hydrolase: MJ8_44570.
Pyruvate <=> Acetyl-CoA. Pyruvate + CoA + NAD+ <=> Acetyl-CoA + CO2 + NADH + H+ (R00209, EC 1.2.1.104). Catalysed by pyruvate dehydrogenase E1 component subunit alpha: MJ8_33360; pyruvate dehydrogenase E1 component subunit beta: MJ8_33370; pyruvate dehydrogenase E1 component: MJ8_48470; dihydrolipoyl dehydrogenase: MJ8_33400, MJ8_62510, MJ8_63710; pyruvate dehydrogenase E2 component (dihydrolipoyllysine-residue acetyltransferase): MJ8_31430, MJ8_33380.
Pyruvate + Succinate semialdehyde <=> 2,4-Dihydroxyhept-2-enedioate. Succinate semialdehyde + Pyruvate <=> 2,4-Dihydroxyhept-2-enedioate (R01647, EC 4.1.2.52). Catalysed by 4-hydroxy-2-oxoheptanedioate aldolase: MJ8_10760, MJ8_36410, MJ8_57760.
Succinate semialdehyde <=> Succinate. Succinate semialdehyde + NAD+ + H2O <=> Succinate + NADH + H+ (R00713, EC 1.2.1.16). Catalysed by succinate-semialdehyde dehydrogenase / glutarate-semialdehyde dehydrogenase: MJ8_11150, MJ8_14490, MJ8_15380, MJ8_39850, MJ8_45540, MJ8_51850, MJ8_57840.
Succinate semialdehyde <=> Succinate. Succinate semialdehyde + NADP+ + H2O <=> Succinate + NADPH + H+ (R00714, EC 1.2.1.16, 1.2.1.79). Catalysed by succinate-semialdehyde dehydrogenase / glutarate-semialdehyde dehydrogenase: MJ8_11150, MJ8_14490, MJ8_15380, MJ8_39850, MJ8_45540, MJ8_51850, MJ8_57840.
(S)-3-Hydroxybutanoyl-CoA <=> Acetoacetyl-CoA. (S)-3-Hydroxybutanoyl-CoA + NADP+ <=> Acetoacetyl-CoA + NADPH + H+ (R01976, EC 1.1.1.157). Catalysed by 3-hydroxybutyryl-CoA dehydrogenase: MJ8_56980.
L-Glutamate <=> L-Glutamine. 2 L-Glutamate + NADP+ <=> L-Glutamine + 2-Oxoglutarate + NADPH + H+ (R00114, EC 1.4.1.13). Catalysed by glutamate synthase (NADPH) large chain: MJ8_53300; glutamate synthase (NADPH) small chain: MJ8_53290.
L-Glutamate <=> 2-Oxoglutarate. L-Glutamate + NAD+ + H2O <=> 2-Oxoglutarate + Ammonia + NADH + H+ (R00243, EC 1.4.1.2). Catalysed by glutamate dehydrogenase: MJ8_61180.
2-Oxoglutarate <=> Succinyl-CoA. 2-Oxoglutarate + CoA + NAD+ <=> Succinyl-CoA + CO2 + NADH + H+ (R08549, EC 1.2.1.105). Catalysed by 2-oxoglutarate dehydrogenase E1 component: MJ8_62560; dihydrolipoyl dehydrogenase: MJ8_33400, MJ8_62510, MJ8_63710; 2-oxoglutarate dehydrogenase E2 component (dihydrolipoamide succinyltransferase): MJ8_62550.
4-Aminobutanoate <=> Succinate semialdehyde. 4-Aminobutanoate + 2-Oxoglutarate <=> Succinate semialdehyde + L-Glutamate (R01648, EC 2.6.1.19). Catalysed by 4-aminobutyrate aminotransferase: MJ8_07990.
4-Aminobutanoate <=> Succinate semialdehyde. 4-Aminobutanoate + Pyruvate <=> Succinate semialdehyde + L-Alanine (R10178, EC 2.6.1.96). Catalysed by 4-aminobutyrate---pyruvate transaminase: MJ8_45450, MJ8_45550.
L-Glutamate <=> L-Glutamyl-tRNA(Glu). tRNA(Glu) + L-Glutamate + ATP <=> L-Glutamyl-tRNA(Glu) + Diphosphate + AMP (R05578, EC 6.1.1.17). Catalysed by glutamyl-tRNA synthetase: MJ8_34540, MJ8_36060.
(S)-4-Amino-5-oxopentanoate <=> 5-Aminolevulinate. 5-Aminolevulinate <=> (S)-4-Amino-5-oxopentanoate (R02272, EC 5.4.3.8). Catalysed by glutamate-1-semialdehyde 2,1-aminomutase: MJ8_04470, MJ8_10950, MJ8_24950, MJ8_45590.
5-Aminolevulinate <=> Porphobilinogen. 2 5-Aminolevulinate <=> Porphobilinogen + 2 H2O (R00036, EC 4.2.1.24). Catalysed by porphobilinogen synthase: MJ8_30930.
Porphobilinogen <=> Hydroxymethylbilane. 4 Porphobilinogen + H2O <=> Hydroxymethylbilane + 4 Ammonia (R00084, EC 2.5.1.61). Catalysed by hydroxymethylbilane synthase: MJ8_62070.
Hydroxymethylbilane <=> Uroporphyrinogen III. Hydroxymethylbilane <=> Uroporphyrinogen III + H2O (R03165, EC 4.2.1.75). Catalysed by uroporphyrinogen-III synthase: MJ8_62060.
Uroporphyrinogen III <=> Precorrin 2. 2 S-Adenosyl-L-methionine + Uroporphyrinogen III <=> 2 S-Adenosyl-L-homocysteine + Precorrin 2 (R03194, EC 2.1.1.107). Catalysed by uroporphyrin-III C-methyltransferase / precorrin-2 dehydrogenase / sirohydrochlorin ferrochelatase: MJ8_55230; uroporphyrin-III C-methyltransferase: MJ8_41490.
Precorrin 2 <=> Sirohydrochlorin. Precorrin 2 + NAD+ <=> Sirohydrochlorin + NADH + H+ (R03947, EC 1.3.1.76). Catalysed by uroporphyrin-III C-methyltransferase / precorrin-2 dehydrogenase / sirohydrochlorin ferrochelatase: MJ8_55230.
Isocitrate <=> Glyoxylate. Isocitrate <=> Succinate + Glyoxylate (R00479, EC 4.1.3.1). Catalysed by isocitrate/methylisocitrate lyase: MJ8_11710.
3-Phospho-D-glycerate <=> 3-Phosphonooxypyruvate. 3-Phospho-D-glycerate + NAD+ <=> 3-Phosphonooxypyruvate + NADH + H+ (R01513, EC 1.1.1.95). Catalysed by D-3-phosphoglycerate dehydrogenase / 2-oxoglutarate reductase: MJ8_44530, MJ8_55770, MJ8_59670.
D-Fructose 6-phosphate <=> D-Erythrose 4-phosphate. D-Fructose 6-phosphate + Orthophosphate <=> Acetyl phosphate + D-Erythrose 4-phosphate + H2O (R00761, EC 4.1.2.22). Catalysed by xylulose-5-phosphate/fructose-6-phosphate phosphoketolase: MJ8_45720, MJ8_46260.
D-Fructose 6-phosphate <=> D-Fructose 1,6-bisphosphate. Diphosphate + D-Fructose 6-phosphate <=> Orthophosphate + D-Fructose 1,6-bisphosphate (R00764, EC 2.7.1.90). Catalysed by ATP-dependent phosphofructokinase / diphosphate-dependent phosphofructokinase: MJ8_03960.
D-Ribose 5-phosphate <=> 5-Phospho-alpha-D-ribose 1-diphosphate. ATP + D-Ribose 5-phosphate <=> AMP + 5-Phospho-alpha-D-ribose 1-diphosphate (R01049, EC 2.7.6.1). Catalysed by ribose-phosphate pyrophosphokinase: MJ8_50430.
D-Lysine <=> 6-Amino-2-oxohexanoate. D-Lysine + 2-Oxo acid <=> 6-Amino-2-oxohexanoate + D-Amino acid (R02851, EC 2.6.1.21). Catalysed by D-alanine transaminase: MJ8_33510.
L-Serine <=> O-Acetyl-L-serine. L-Serine + Acetyl-CoA <=> O-Acetyl-L-serine + CoA (R00586, EC 2.3.1.30). Catalysed by serine O-acetyltransferase: MJ8_37230.
Hydrogen sulfide + O-Acetyl-L-serine <=> Acetate + L-Cysteine. O-Acetyl-L-serine + Hydrogen sulfide <=> L-Cysteine + Acetate (R00897, EC 2.5.1.47). Catalysed by cysteine synthase: MJ8_00530, MJ8_09170, MJ8_33170, MJ8_50930.
L-Serine <=> 5,10-Methylenetetrahydromethanopterin. L-Serine + 5,6,7,8-Tetrahydromethanopterin <=> 5,10-Methylenetetrahydromethanopterin + Glycine + H2O (R09099, EC 2.1.2.1). Catalysed by glycine hydroxymethyltransferase: MJ8_15030, MJ8_31090.
2-Phospho-D-glycerate <=> 3-Phospho-D-glycerate (R01518, EC 5.4.2.11). Catalysed by 2,3-bisphosphoglycerate-dependent phosphoglycerate mutase: MJ8_00330.
alpha-D-Glucose 6-phosphate <=> beta-D-Fructose 6-phosphate (R02740, EC 5.3.1.9). Catalysed by glucose-6-phosphate isomerase: MJ8_07210.
Homogentisate <=> 4-Maleylacetoacetate. Homogentisate + Oxygen <=> 4-Maleylacetoacetate (R02519, EC 1.13.11.5). Catalysed by homogentisate 1,2-dioxygenase: MJ8_28560.
4-Maleylacetoacetate <=> 4-Fumarylacetoacetate (R03181, EC 5.2.1.2). Catalysed by maleylacetoacetate isomerase: MJ8_39580.
Benzene-1,2,4-triol <=> 2-Maleylacetate. Benzene-1,2,4-triol + Oxygen <=> 2-Maleylacetate (R03891, EC 1.13.11.37). Catalysed by hydroxyquinol 1,2-dioxygenase: MJ8_44810.
Benzene-1,2,4-triol <=> 3-Hydroxy-cis,cis-muconate. Benzene-1,2,4-triol + Oxygen <=> 3-Hydroxy-cis,cis-muconate (R04061, EC 1.13.11.37). Catalysed by hydroxyquinol 1,2-dioxygenase: MJ8_44810.
3-Fumarylpyruvate <=> Fumarate + Pyruvate. 3-Fumarylpyruvate + H2O <=> Fumarate + Pyruvate (R01085, EC 3.7.1.20). Catalysed by fumarylpyruvate hydrolase: MJ8_39570.
3,4-Dihydroxybenzoate <=> 3-Carboxy-cis,cis-muconate. 3,4-Dihydroxybenzoate + Oxygen <=> 3-Carboxy-cis,cis-muconate (R01631, EC 1.13.11.3). Catalysed by protocatechuate 3,4-dioxygenase, alpha subunit: MJ8_44180; protocatechuate 3,4-dioxygenase, beta subunit: MJ8_44190.
Formate <=> CO2. Formate + NAD+ <=> H+ + CO2 + NADH (R00519, EC 1.17.1.9). Catalysed by formate dehydrogenase major subunit: MJ8_07080; formate dehydrogenase iron-sulfur subunit: MJ8_07090; formate dehydrogenase subunit delta: MJ8_07060; formate dehydrogenase subunit gamma: MJ8_07100.
4-Hydroxybenzoate <=> 3,4-Dihydroxybenzoate. 4-Hydroxybenzoate + Oxygen + NADPH + H+ <=> 3,4-Dihydroxybenzoate + NADP+ + H2O (R01298, EC 1.14.13.2). Catalysed by p-hydroxybenzoate 3-monooxygenase: MJ8_44160.
2,3-Dihydroxytoluene <=> 2-Hydroxy-6-keto-2,4-heptadienoate. 2,3-Dihydroxytoluene + Oxygen <=> 2-Hydroxy-6-keto-2,4-heptadienoate (R04089, EC 1.13.11.2). Catalysed by catechol 2,3-dioxygenase: MJ8_25870, MJ8_36390.
6-Hydroxynicotinate <=> 6-Oxo-1,4,5,6-tetrahydronicotinate. 6-Hydroxynicotinate + Reduced ferredoxin <=> 6-Oxo-1,4,5,6-tetrahydronicotinate + Oxidized ferredoxin (R03164, EC 1.3.7.1). Catalysed by 6-hydroxynicotinate reductase: MJ8_03530.
Formaldehyde <=> S-(Hydroxymethyl)glutathione. Glutathione + Formaldehyde <=> S-(Hydroxymethyl)glutathione (R06982, EC 4.4.1.22). Catalysed by S-(hydroxymethyl)glutathione synthase: MJ8_37990, MJ8_44980.
S-(Hydroxymethyl)glutathione <=> S-Formylglutathione. S-(Hydroxymethyl)glutathione + NAD+ <=> S-Formylglutathione + NADH + H+ (R06983, EC 1.1.1.284). Catalysed by S-(hydroxymethyl)glutathione dehydrogenase / alcohol dehydrogenase: MJ8_37980, MJ8_44990.
S-Formylglutathione <=> Formate. S-Formylglutathione + H2O <=> Formate + Glutathione (R00527, EC 3.1.2.12). Catalysed by S-formylglutathione hydrolase: MJ8_44620.
Methylamine <=> N-Methyl-L-glutamate. Methylamine + L-Glutamate <=> Ammonia + N-Methyl-L-glutamate (R01586, EC 2.1.1.21). Catalysed by methylamine---glutamate N-methyltransferase subunit A: MJ8_18110; methylamine---glutamate N-methyltransferase subunit B: MJ8_18100; methylamine---glutamate N-methyltransferase subunit C: MJ8_18090.
N-Methyl-L-glutamate <=> Formaldehyde. N-Methyl-L-glutamate + Acceptor + H2O <=> L-Glutamate + Formaldehyde + Reduced acceptor (R00609, EC 1.5.99.5). Catalysed by methylglutamate dehydrogenase subunit A: MJ8_18070, MJ8_40740; methylglutamate dehydrogenase subunit B: MJ8_18060, MJ8_40750; methylglutamate dehydrogenase subunit C: MJ8_18050, MJ8_40760; methylglutamate dehydrogenase subunit D: MJ8_18040, MJ8_40770.
Coenzyme F420 <=> Reduced coenzyme F420. Coenzyme F420 + Hydrogen <=> Reduced coenzyme F420 (R03025, EC 1.12.98.1). Catalysed by coenzyme F420 hydrogenase subunit beta: MJ8_39310.
D-Gluconic acid <=> 6-Phospho-D-gluconate. ATP + D-Gluconic acid <=> ADP + 6-Phospho-D-gluconate (R01737, EC 2.7.1.12). Catalysed by gluconokinase: MJ8_43540.
D-Gluconic acid <=> 2-Keto-D-gluconic acid. D-Gluconic acid + FAD <=> 2-Keto-D-gluconic acid + FADH2 (R01741, EC 1.1.99.3). Catalysed by gluconate 2-dehydrogenase alpha chain: MJ8_35640, MJ8_47830; gluconate 2-dehydrogenase gamma chain: MJ8_35630, MJ8_47820.
L-Aspartate 4-semialdehyde <=> (2S,4S)-4-Hydroxy-2,3,4,5-tetrahydrodipicolinate. L-Aspartate 4-semialdehyde + Pyruvate <=> (2S,4S)-4-Hydroxy-2,3,4,5-tetrahydrodipicolinate + H2O (R10147, EC 4.3.3.7). Catalysed by 4-hydroxy-tetrahydrodipicolinate synthase: MJ8_14610, MJ8_21290, MJ8_39240.
5-Hydroxyectoine <=> (2S,3S)-2-Acetamido-3-hydroxy-4-aminobutyrate. 5-Hydroxyectoine + H2O <=> (2S,3S)-2-Acetamido-3-hydroxy-4-aminobutyrate (R13638, EC 3.5.4.44). Catalysed by ectoine hydrolase: MJ8_09640, MJ8_14280, MJ8_36960.
(2S,3S)-2-Acetamido-3-hydroxy-4-aminobutyrate <=> 4-Amino-L-allothreonine. (2S,3S)-2-Acetamido-3-hydroxy-4-aminobutyrate + H2O <=> 4-Amino-L-allothreonine + Acetate (R13639, EC 3.5.1.125). Catalysed by N2-acetyl-L-2,4-diaminobutanoate deacetylase: MJ8_09630, MJ8_10160.
2-Oxohept-3-enedioate <=> 2,4-Dihydroxyhept-2-enedioate. 2-Oxohept-3-enedioate + H2O <=> 2,4-Dihydroxyhept-2-enedioate (R04132, EC 4.2.1.-). Catalysed by 2-oxo-hept-3-ene-1,7-dioate hydratase: MJ8_10780.
3-Hydroxypimeloyl-CoA <=> 3-Oxopimeloyl-CoA. 3-Hydroxypimeloyl-CoA + NAD+ <=> 3-Oxopimeloyl-CoA + NADH + H+ (R05305, EC 1.1.1.35). Catalysed by 3-hydroxyacyl-CoA dehydrogenase / enoyl-CoA hydratase / 3-hydroxybutyryl-CoA epimerase: MJ8_08800; 3-hydroxyacyl-CoA dehydrogenase: MJ8_61300.
Dimethylamine <=> Methylamine. Dimethylamine + H2O + Electron-transferring flavoprotein <=> Methylamine + Formaldehyde + Reduced electron-transferring flavoprotein (R01588, EC 1.5.8.1). Catalysed by dimethylamine/trimethylamine dehydrogenase: MJ8_10490, MJ8_44860.
Trimethylamine <=> Dimethylamine. Trimethylamine + H2O + Electron-transferring flavoprotein <=> Dimethylamine + Formaldehyde + Reduced electron-transferring flavoprotein (R02511, EC 1.5.8.2). Catalysed by dimethylamine/trimethylamine dehydrogenase: MJ8_10490, MJ8_44860.
Xanthine <=> Urate. Xanthine + NAD+ + H2O <=> Urate + NADH + H+ (R02103, EC 1.17.1.4). Catalysed by xanthine dehydrogenase YagR molybdenum-binding subunit: MJ8_25810, MJ8_45770; xanthine dehydrogenase YagS FAD-binding subunit: MJ8_25820, MJ8_45780; xanthine dehydrogenase small subunit: MJ8_04320; xanthine dehydrogenase large subunit: MJ8_04330.
5-Hydroxyisourate <=> 5-Hydroxy-2-oxo-4-ureido-2,5-dihydro-1H-imidazole-5-carboxylate. 5-Hydroxyisourate + H2O <=> 5-Hydroxy-2-oxo-4-ureido-2,5-dihydro-1H-imidazole-5-carboxylate (R06601, EC 3.5.2.17). Catalysed by 5-hydroxyisourate hydrolase: MJ8_04310.
(S)-Allantoin <=> Allantoate. (S)-Allantoin + H2O <=> Allantoate (R02425, EC 3.5.2.5). Catalysed by allantoinase: MJ8_04300, MJ8_39150.
Urea <=> HCO3- + Ammonia. Urea + 2 H2O <=> HCO3- + 2 Ammonia (R13420, EC 3.5.1.5). Catalysed by urease subunit alpha: MJ8_03100; urease subunit beta: MJ8_03070; urease subunit gamma: MJ8_03040.
Ammonia <=> L-Glutamine. ATP + L-Glutamate + Ammonia <=> ADP + Orthophosphate + L-Glutamine (R00253, EC 6.3.1.2). Catalysed by glutamine synthetase: MJ8_04460, MJ8_11660, MJ8_12190, MJ8_18080, MJ8_33030, MJ8_33080, MJ8_42520, MJ8_53670, MJ8_56030, MJ8_56110.
(S)-Ureidoglycine <=> (S)-Ureidoglycolate. (S)-Ureidoglycine + H2O <=> (S)-Ureidoglycolate + Ammonia (R05554, EC 3.5.3.26). Catalysed by (S)-ureidoglycine aminohydrolase: MJ8_04290.
(S)-Allantoin <=> (R)(-)-Allantoin (R03925, EC 5.1.99.3). Catalysed by allantoin racemase: MJ8_17540.
Acrylic acid <=> Propenoyl-CoA. Acetyl-CoA + Acrylic acid <=> Acetate + Propenoyl-CoA (R05509, EC 2.8.3.12). Catalysed by glutaconate CoA-transferase, subunit A: MJ8_44130; glutaconate CoA-transferase, subunit B: MJ8_44140.
Acrylic acid <=> Acrylamide. Acrylic acid + Ammonia <=> Acrylamide + H2O (R05551, EC 3.5.1.4). Catalysed by amidase: MJ8_25910, MJ8_26260, MJ8_52930, MJ8_54650, MJ8_54910.
Acrylamide <=> Acrylonitrile. Acrylamide <=> Acrylonitrile + H2O (R05379, EC 4.2.1.84). Catalysed by nitrile hydratase subunit alpha: MJ8_41790; nitrile hydratase subunit beta: MJ8_41780.
3'-Phosphoadenylyl sulfate <=> Adenylyl sulfate. 3'-Phosphoadenylyl sulfate + H2O <=> Adenylyl sulfate + Orthophosphate (R00508, EC 3.1.3.7). Catalysed by 3'(2'), 5'-bisphosphate nucleotidase: MJ8_20200.
Sulfite <=> Sulfate. Sulfite + Quinone + H2O <=> Sulfate + Hydroquinone (R11487, EC 1.8.5.6). Catalysed by sulfite dehydrogenase (quinone) subunit SoeA: MJ8_08690; sulfite dehydrogenase (quinone) subunit SoeB: MJ8_08680.
O-Succinyl-L-homoserine + Hydrogen sulfide <=> L-Homocysteine + Succinate (R01288, EC 2.5.1.-). Catalysed by O-succinylhomoserine sulfhydrylase: MJ8_09020.
Hydrogen sulfide <=> Polysulfide. n Hydrogen sulfide + n Quinone <=> Polysulfide + n Hydroquinone (R10152, EC 1.8.5.4). Catalysed by sulfide:quinone oxidoreductase: MJ8_47080.
3-Oxoadipate <=> 2-Maleylacetate. 3-Oxoadipate + NAD+ <=> 2-Maleylacetate + NADH + H+ (R02988, EC 1.3.1.32). Catalysed by maleylacetate reductase: MJ8_44820.
3-Oxoadipate <=> 2-Maleylacetate. 3-Oxoadipate + NADP+ <=> 2-Maleylacetate + NADPH + H+ (R02989, EC 1.3.1.32). Catalysed by maleylacetate reductase: MJ8_44820.
Anthraniloyl-CoA <=> 2-Amino-5-oxocyclohex-1-enecarbonyl-CoA. Anthraniloyl-CoA + Oxygen + 2 NADH + 2 H+ <=> 2-Amino-5-oxocyclohex-1-enecarbonyl-CoA + H2O + 2 NAD+ (R03998, EC 1.14.13.40). Catalysed by anthraniloyl-CoA monooxygenase: MJ8_07400.
Anthraniloyl-CoA <=> 2-Amino-5-oxocyclohex-1-enecarbonyl-CoA. Anthraniloyl-CoA + Oxygen + 2 NADPH + 2 H+ <=> 2-Amino-5-oxocyclohex-1-enecarbonyl-CoA + H2O + 2 NADP+ (R03999, EC 1.14.13.40). Catalysed by anthraniloyl-CoA monooxygenase: MJ8_07400.
Nitrogen <=> Ammonia. 16 ATP + Nitrogen + 8 Reduced ferredoxin + 8 H+ + 16 H2O <=> 16 Orthophosphate + 16 ADP + 8 Oxidized ferredoxin + 2 Ammonia + Hydrogen (R05185, EC 1.18.6.1). Catalysed by nitrogenase molybdenum-iron protein alpha chain: MJ8_13820; nitrogenase iron protein NifH: MJ8_13810; nitrogenase molybdenum-iron protein beta chain: MJ8_13830.
Thiosulfate <=> Sulfite. Thiosulfate + Cyanide ion <=> Sulfite + Thiocyanate (R01931, EC 2.8.1.1). Catalysed by thiosulfate/3-mercaptopyruvate sulfurtransferase: MJ8_33190.
Carbamoyl phosphate <=> Ammonia + CO2. ATP + Ammonia + HCO3- <=> ADP + Carbamoyl phosphate + H2O (R00150, EC 2.7.2.2). Catalysed by carbamate kinase: MJ8_46680.
D-Glucose 1-phosphate <=> UDP-glucose. UTP + D-Glucose 1-phosphate <=> Diphosphate + UDP-glucose (R00289, EC 2.7.7.9). Catalysed by UTP--glucose-1-phosphate uridylyltransferase: MJ8_06040, MJ8_53250.
UDP-glucose <=> UDP-glucuronate. UDP-glucose + H2O + 2 NAD+ <=> UDP-glucuronate + 2 NADH + 2 H+ (R00286, EC 1.1.1.22). Catalysed by UDPglucose 6-dehydrogenase: MJ8_05930.
O-Phospho-L-serine <=> L-Serine. O-Phospho-L-serine + H2O <=> L-Serine + Orthophosphate (R00582, EC 3.1.3.3). Catalysed by phosphoserine phosphatase: MJ8_41980.
Ethanol <=> Acetaldehyde. Ethanol + NAD+ <=> Acetaldehyde + NADH + H+ (R00754, EC 1.1.1.1). Catalysed by alcohol dehydrogenase: MJ8_39620; S-(hydroxymethyl)glutathione dehydrogenase / alcohol dehydrogenase: MJ8_37980, MJ8_44990; alcohol dehydrogenase, propanol-preferring: MJ8_39620, MJ8_46200.
